K-252 biosynthesis in an organism or community that the file does not name
Subsystem of Prokaryote_Universal (emmamglass/reconstructor), a genome-scale metabolic model of an organism or community that the file does not name. It holds 9 reactions.
The model file names no subsystems; reactions are grouped by the subsystem or pathway that their identifiers have in BiGG, VMH, KEGG or MetaCyc, so a group may be only a fragment of its pathway.

1. RXN-10922, EC 1.4.3.-, 1.4.3.23
   O2 + L-Tryptophan → H2O2 + 2-iminio-3-(1H-indol-3-yl)propanoate  (cytosol)

2. rxn48071_c
   H2O2 + 2 2-iminio-3-(1H-indol-3-yl)propanoate → 2 H2O + 2,5-diiminio-3,4-bis(1H-indol-3-yl)hexanedioate  (cytosol)

3. RXN-10924
   3 NADH + 2 O2 + 3 H+ + 3,4-di(1H-indol-3-yl)-1H-pyrrole-2,5-dicarboxylate → 3 H2O + 3 NAD + 2 CO2 + K-252c  (cytosol)

4. RXN-10925
   dTDP-rhamnose + K-252c ⇌ dTDP + K-252d  (cytosol)

5. RXN-10926
   K-252c + TDP-2-deoxy-5-keto-dihydrostreptose ⇌ dTDP + 2-deoxy-5-keto-dihydrostreptosyl-K252c  (cytosol)

6. RXN-10927
   2-deoxy-5-keto-dihydrostreptosyl-K252c ⇌ 2 H+ + K-252b  (cytosol)

7. RXN-10928
   H+ + K-252b + Methylated-methyl-acceptors ⇌ K-252a + Demethylated-methyl-acceptors  (cytosol)

8. rxn41038_c
   NH3 + H+ + 3,4-di(1H-indol-3-yl)-1H-pyrrole-2,5-dicarboxylate → 2,5-diiminio-3,4-bis(1H-indol-3-yl)hexanedioate  (cytosol)

9. rxn48222_c
   2 NADH + 2 O2 + 4 H+ + 3,4-di(1H-indol-3-yl)-1H-pyrrole-2,5-dicarboxylate → 3 H2O + 2 NAD + 2 CO2 + K-252c  (cytosol)